Purine and Pyrimidine Biosynthesis in Methanosarcina acetivorans C2A
Subsystem of OptFlux repository model iMB745, a genome-scale metabolic model of Methanosarcina acetivorans C2A. It holds 19 reactions and 25 genes.
The model file names no subsystems; reactions are grouped by the subsystem or pathway that their identifiers have in BiGG, VMH, KEGG or MetaCyc, so a group may be only a fragment of its pathway.

1. Adenylosuccinate synthase (ADSS), EC 6.3.4.4
   asp-L + gtp + imp → dcamp + gdp + 2 h + pi  (cytoplasm)
   Genes: MA_RS10005 [MA1919] or MA_RS21480 [MA4118]

2. Phosphoribosylaminoimidazolecarboxamide formyltransferase (AICART), EC 2.1.2.3
   10fthf + aicar ⇌ fprica + thf  (cytoplasm)
   Genes: purH [MA4012]

3. IMP cyclohydrolase (IMPC), EC 2.1.2.3, 3.5.4.10
   h2o + imp ⇌ fprica  (cytoplasm)
   Genes: purH [MA4012]

4. Phosphoribosylaminoimidazole carboxylase (mutase rxn) (AIRC3), EC 5.4.99.18
   5aizc ⇌ 5caiz  (cytoplasm)
   Genes: larB [MA0428] or MA_RS07140 [MA1376] or purC [MA4063]

5. Aspartate carbamoyltransferase (ASPCT), EC 2.1.3.2
   asp-L + cbp → cbasp + h + pi  (cytoplasm)
   Genes: pyrI [MA4501] and pyrB [MA4502]

6. Dihydroorotase (DHORTS), EC 3.5.2.3
   dhor-S + h2o ⇌ cbasp + h  (cytoplasm)
   Genes: MA_RS04645 [MA0892]

7. CTP synthase (glutamine) (CTPS2), EC 6.3.4.2
   atp + gln-L + h2o + utp → adp + ctp + glu-L + 2 h + pi  (cytoplasm)
   Genes: pyrG [MA3279]

8. IMP dehydrogenase (IMPD), EC 1.1.1.205
   h2o + imp + nad → h + nadh + xmp  (cytoplasm)

9. GMP synthase (GMPS), EC 6.3.5.2
   atp + nh4 + xmp ⇌ amp + gmp + 2 h + ppi  (cytoplasm)
   Genes: guaA [MA4511] and MA_RS23955 [MA4590]

10. GMP synthase (GMPS2), EC 6.3.5.2
   atp + gln-L + h2o + xmp → amp + glu-L + gmp + 2 h + ppi  (cytoplasm)
   Genes: guaA [MA4511] and MA_RS23955 [MA4590]

11. Orotidine-5'-phosphate decarboxylase (OMPDC), EC 4.1.1.23
   h + orot5p → co2 + ump  (cytoplasm)
   Genes: pyrF [MA0969]

12. Orotate phosphoribosyltransferase (ORPT), EC 2.4.2.10
   orot5p + ppi ⇌ orot + prpp  (cytoplasm)
   Genes: MA_RS04765 [MA0919] or MA_RS13100 [MA2520] or pyrE [MA3307]

13. Glutamine phosphoribosyldiphosphate amidotransferase (GLUPRT), EC 2.4.2.14
   gln-L + h2o + prpp → glu-L + ppi + pram  (cytoplasm)
   Genes: purF [MA3193]

14. Phosphoribosylglycinamide synthase (PRAGSr), EC 6.3.4.13
   atp + gly + pram → adp + gar + h + pi  (cytoplasm)
   Genes: purD [MA3309]

15. Phosphoribosylglycinamide formyltransferase (GARFT), EC 2.1.2.2
   10fthf + gar → fgam + h + thf  (cytoplasm)
   Genes: purN [MA0316] or purN [MA3522]

16. Phosphoribosylformylglycinamidine synthase (PRFGS), EC 6.3.5.3
   atp + fgam + gln-L + h2o → adp + fpram + glu-L + h + pi  (cytoplasm)
   Genes: (purQ [MA1963] or purS [MA1964]) and purL [MA4055]

17. Phosphoribosylaminoimidazole synthase (PRAIS), EC 6.3.3.1
   atp + fpram ⇌ adp + air + 2 h + pi  (cytoplasm)
   Genes: purM [MA0130]

18. Phosphoribosylaminoimidazole carboxylase (AIRC2), EC 6.3.4.18
   air + atp + hco3 → 5caiz + adp + h + pi  (cytoplasm)
   Genes: larB [MA0428] or MA_RS07140 [MA1376] or purC [MA4063]

19. YUMP synthetase (YUMPS)
   r5p + ura ⇌ h2o + psd5p  (cytoplasm)
   Genes: truA [MA0208] and truD [MA3271]